Path2Models BMID000000140679: Terpenoid backbone biosynthesis
Organism: Streptococcus parasanguinis (strain ATCC 15912 / DSM 6778 / CIP 104372 / LMG 14537)
12 reactions and 16 genes.
The model assigns no subsystems; reactions are grouped by the KEGG pathway of their KEGG reaction, so a group may be only a fragment of its pathway. Arrows are two-way because the pipeline did not curate directions.

reaction | equation | compartment | EC | gene rule | PMID
MNXR2982_i: acetyl-CoA:acetoacetyl-CoA C-acetyltransferase (thioester-hydrolysing, carboxymethyl-forming) | H(+) + CoA + (3S)-3-hydroxy-3-methylglutaryl-CoA(5-) <-> acetoacetyl-CoA(4-) + H2O + acetyl-CoA(4-) | intracellular | 2.3.3.10, 4.1.3.5 | HMPREF0833_RS06010 | -
MNXR14942_i: (R)-Mevalonate:NAD+ oxidoreductase (CoA-acetylating) | 2 H(+) + 2 NADH(2-) + (3S)-3-hydroxy-3-methylglutaryl-CoA(5-) <-> CoA + (R)-mevalonate + 2 NAD(+) | intracellular | 1.1.1.88 | HMPREF0833_RS06015 or MetaCyc_GI5E_1249_MONOMER | -
MNXR3507_i: ATP:(R)-mevalonate 5-phosphotransferase | H(+) + (R)-5-phosphonatomevalonate(3-) + ADP <-> ATP + (R)-mevalonate | intracellular | 2.7.1.36 | mvk or MetaCyc_GI5E_1256_MONOMER | -
MNXR2981_i: (R)-Mevalonate:NADP+ oxidoreductase (CoA acylating) | 2 H(+) + (3S)-3-hydroxy-3-methylglutaryl-CoA(5-) + 2 NADPH <-> CoA + (R)-mevalonate + 2 NADP(+) | intracellular | 1.1.1.34 | HMPREF0833_RS06015 or MetaCyc_GI5E_1249_MONOMER | -
MNXR55657_i: Isopentenyl-diphosphate delta3-delta2-isomerase | Dimethylallyl diphosphate <-> Isopentenyl diphosphate | intracellular | 5.3.3.2 | fni or MetaCyc_GI5E_1253_MONOMER | -
MNXR55296_i: ATP:(R)-5-diphosphomevalonate carboxy-lyase (adding ATP; isopentenyl-diphosphate-forming) | H(+) + CO(2) + ADP + Isopentenyl diphosphate + phosphate <-> ATP + (R)-Mevalonate-5-diphosphate | intracellular | 4.1.1.33 | mvaD or MetaCyc_GI5E_1255_MONOMER | -
MNXR55839_i: ATP:(R)-5-phosphomevalonate phosphotransferase | (R)-Mevalonate-5-diphosphate + ADP <-> H(+) + ATP + (R)-5-phosphonatomevalonate(3-) | intracellular | 2.7.4.2 | HMPREF0833_RS06040 or MetaCyc_GI5E_1254_MONOMER | -
MNXR55238_i: GPPSYN-RXN | Dimethylallyl diphosphate + Isopentenyl diphosphate <-> Geranyl diphosphate + diphosphate(3-) | intracellular | 2.5.1.1, 2.5.1.10, 2.5.1.29 | HMPREF0833_RS00475 or MetaCyc_GI5E_98_MONOMER | -
MNXR55607_i: Geranyl-diphosphate:isopentenyl-diphosphate geranyltrans-transferase | Geranyl diphosphate + Isopentenyl diphosphate <-> diphosphate(3-) + Farnesyl diphosphate | intracellular | 2.5.1.1, 2.5.1.10, 2.5.1.29 | HMPREF0833_RS00475 or MetaCyc_GI5E_98_MONOMER | -
MNXR55990_i: (2E,6E)-farnesyl-diphosphate:isopentenyl-diphosphate cistransferase (adding 8 isopentenyl units) | Farnesyl diphosphate + 8 Isopentenyl diphosphate <-> 8 diphosphate(3-) + Undecaprenyl diphosphate | intracellular | 2.5.1.31 | HMPREF0833_RS08775 or MetaCyc_GI5E_1823_MONOMER | -
MNXR55435_i: trans,trans-Farnesyl-diphosphate:isopentenyl-diphosphate farnesyltranstransferase | Farnesyl diphosphate + Isopentenyl diphosphate <-> diphosphate(3-) + Geranylgeranyl diphosphate | intracellular | 2.5.1.29 | HMPREF0833_RS00475 | -
MNXR1819_i: 1-Deoxy-D-xylulose-5-phosphate pyruvate-lyase (carboxylating) | H(+) + pyruvate + D-glyceraldehyde 3-phosphate <-> CO(2) + 1-deoxy-D-xylulose 5-phosphate(2-) | intracellular | 2.2.1.7 | MetaCyc_GI5E_534_MONOMER | -